One subsystem of EMBL GEMs Campylobacter hyointestinalis subsp hyointestinalis LMG 9260, a genome-scale metabolic model of Campylobacter hyointestinalis subsp hyointestinalis LMG 9260: 3 reactions.
The model file names no subsystems; reactions are grouped by the subsystem or pathway that their identifiers have in BiGG, VMH, KEGG or MetaCyc, so a group may be only a fragment of its pathway.

1. Galactose 1 phosphate uridylyltransferase, EC 2.7.7.64
   Alpha-D-Galactose 1-phosphate + H+ + UTP ⇌ Diphosphate + UDPgalactose  (cytosol)

2. Beta-glucuronidase (tryptophanyl)
   H2O + Tryptophanyl-beta-D-glucuronide → D-Glucuronate + H+ + L-Tryptophan  (cytosol)

3. Glucuronosyltransferase (tryptophanyl)
   L-Tryptophan + UDP-D-glucuronate ⇌ UDP + Tryptophanyl-beta-D-glucuronide  (cytosol)

Subsystem: Galactose metabolism